One subsystem of model (cdalldorf/coralme), a genome-scale metabolic model of an organism or community that the file does not name: 28 reactions and 3 genes.
The model file names no subsystems; reactions are grouped by the subsystem or pathway that their identifiers have in BiGG, VMH, KEGG or MetaCyc, so a group may be only a fragment of its pathway.

1. 3 Hydroxyacyl ACPCoA Transacylase, EC 2.4.1.-
   (R)-3-Hydroxydecanoyl-[acyl-carrier protein] + Coenzyme A ⇌ Acyl carrier protein + (R)-Hydroxydecanoyl-CoA  (cytosol)
   Genes: G_PA14_54830 or G_PA14_19100

2. 3 Hydroxyacyl ACPCoA Transacylase, EC 2.4.1.-
   (R)-3-Hydroxydodecanoyl-[acyl-carrier protein] + Coenzyme A ⇌ Acyl carrier protein + (R)-3-Hydroxydodecanoyl-CoA  (cytosol)
   Genes: G_PA14_54830 or G_PA14_19100

3. 3 Hydroxyacyl ACPCoA Transacylase, EC 2.4.1.-
   (R)-3-Hydroxytetradecanoyl-[acyl-carrier protein] + Coenzyme A ⇌ Acyl carrier protein + (R)-3-hydroxytetradecanoyl-coa  (cytosol)
   Genes: G_PA14_54830 or G_PA14_19100

4. 3 Hydroxyacyl ACPCoA Transacylase, EC 2.4.1.-
   (R)-3-Hydroxyhexanoyl-[acyl-carrier protein] + Coenzyme A ⇌ Acyl carrier protein + (R)-Hydroxyhexanoyl-CoA  (cytosol)
   Genes: G_PA14_54830 or G_PA14_19100

5. 3 Hydroxyacyl ACPCoA Transacylase, EC 2.4.1.-
   (R)-3-Hydroxyoctanoyl-[acyl-carrier protein] + Coenzyme A ⇌ Acyl carrier protein + (R)-Hydroxyoctanoyl-CoA  (cytosol)
   Genes: G_PA14_54830 or G_PA14_19100

6. 3 Hydroxyacyl ACPCoA Transacylase, EC 2.4.1.-
   (R)-3-hydroxy-cis-myristol-7-eoyl-[acyl-carrier protein] + Coenzyme A ⇌ Acyl carrier protein + (R)-3-hydroxy-cis-myristol-7-eoyl-CoA  (cytosol)
   Genes: G_PA14_54830 or G_PA14_19100

7. 3 Hydroxyacyl ACPCoA Transacylase, EC 2.4.1.-
   (R)-3-hydroxy-cis-dodec-5-enoyl-[acyl-carrier protein] + Coenzyme A ⇌ Acyl carrier protein + (R)-Hydroxydodecanoyl-5-en-CoA  (cytosol)
   Genes: G_PA14_54830 or G_PA14_19100

8. R  Hydroxyacyl CoANADP oxidoreductase, EC 1.1.1.100
   3 oxo 5Z dodedecenyl CoA + H+ + Nicotinamide adenine dinucleotide phosphate - reduced ⇌ (R)-Hydroxydodecanoyl-5-en-CoA + Nicotinamide adenine dinucleotide phosphate  (cytosol)
   Genes: G_PA14_25660

9. R  Hydroxyacyl CoANADP oxidoreductase, EC 1.1.1.100
   3 oxo 7Z tetradecenyl CoA + H+ + Nicotinamide adenine dinucleotide phosphate - reduced ⇌ (R)-3-hydroxy-cis-myristol-7-eoyl-CoA + Nicotinamide adenine dinucleotide phosphate  (cytosol)
   Genes: G_PA14_25660

10. 3R  3 Hydroxyacyl CoANADP oxidoreductase, EC 1.1.1.36, 1.1.1.100
   3-Oxooctanoyl-CoA + H+ + Nicotinamide adenine dinucleotide phosphate - reduced ⇌ (R)-Hydroxyoctanoyl-CoA + Nicotinamide adenine dinucleotide phosphate  (cytosol)
   Genes: G_PA14_25660

11. 3R  3 Hydroxyacyl CoANADP oxidoreductase, EC 1.1.1.36, 1.1.1.100
   3-Oxohexanoyl-CoA + H+ + Nicotinamide adenine dinucleotide phosphate - reduced ⇌ (R)-Hydroxyhexanoyl-CoA + Nicotinamide adenine dinucleotide phosphate  (cytosol)
   Genes: G_PA14_25660

12. 3R  3 Hydroxyacyl CoANADP oxidoreductase, EC 1.1.1.36, 1.1.1.100
   3-Oxotetradecanoyl-CoA + H+ + Nicotinamide adenine dinucleotide phosphate - reduced ⇌ (R)-3-hydroxytetradecanoyl-coa + Nicotinamide adenine dinucleotide phosphate  (cytosol)
   Genes: G_PA14_25660

13. R  Hydroxyacyl CoANADP oxidoreductase, EC 1.1.1.100
   3-Oxododecanoyl-CoA + H+ + Nicotinamide adenine dinucleotide phosphate - reduced ⇌ (R)-3-Hydroxydodecanoyl-CoA + Nicotinamide adenine dinucleotide phosphate  (cytosol)
   Genes: G_PA14_25660

14. 3R  3 Hydroxyacyl CoANADP oxidoreductase, EC 1.1.1.36, 1.1.1.100
   3-Oxodecanoyl-CoA + H+ + Nicotinamide adenine dinucleotide phosphate - reduced ⇌ (R)-Hydroxydecanoyl-CoA + Nicotinamide adenine dinucleotide phosphate  (cytosol)
   Genes: G_PA14_25660

15. 3R  3 Hydroxyacyl CoANADP oxidoreductase, EC 1.1.1.100
   3 oxo 4Z decenoyl CoA + H+ + Nicotinamide adenine dinucleotide phosphate - reduced ⇌ 3 Hydroxy 4Z decenoyl CoA + Nicotinamide adenine dinucleotide phosphate  (cytosol)
   Genes: G_PA14_25660

16. R  Hydroxyacyl CoANADP oxidoreductase, EC 1.1.1.100
   3 oxo 5Z 8Z tetradec dienyl CoA + H+ + Nicotinamide adenine dinucleotide phosphate - reduced ⇌ 3 hydroxy 5Z 8Z tetradecedienyl CoA + Nicotinamide adenine dinucleotide phosphate  (cytosol)
   Genes: G_PA14_25660

17. R  Hydroxyacyl CoANADP oxidoreductase, EC 1.1.1.100
   3 Oxophenylheptanoyl CoA + H+ + Nicotinamide adenine dinucleotide phosphate - reduced ⇌ 3 Hydroxyphenylheptanoyl CoA + Nicotinamide adenine dinucleotide phosphate  (cytosol)
   Genes: G_PA14_25660

18. 3R  3 Hydroxyacyl CoANADP oxidoreductase, EC 1.1.1.100
   3 oxoheptanoyl CoA + H+ + Nicotinamide adenine dinucleotide phosphate - reduced ⇌ 3 Hydroxyheptanoyl CoA + Nicotinamide adenine dinucleotide phosphate  (cytosol)
   Genes: G_PA14_25660

19. R  Hydroxyacyl CoANADP oxidoreductase, EC 1.1.1.100
   3 Oxophenyloctanoyl CoA + H+ + Nicotinamide adenine dinucleotide phosphate - reduced ⇌ 3 Hydroxyphenyloctanoyl CoA + Nicotinamide adenine dinucleotide phosphate  (cytosol)
   Genes: G_PA14_25660

20. R  Hydroxyacyl CoANADP oxidoreductase, EC 1.1.1.100
   3 Oxophenylnonanoyl CoA + H+ + Nicotinamide adenine dinucleotide phosphate - reduced ⇌ 3 Hydroxyphenylnonanoyl CoA + Nicotinamide adenine dinucleotide phosphate  (cytosol)
   Genes: G_PA14_25660

21. R  Hydroxyacyl CoANADP oxidoreductase, EC 1.1.1.100
   3 Oxophenylhexanoyl CoA + H+ + Nicotinamide adenine dinucleotide phosphate - reduced ⇌ 3 Hydroxyphenylhexanoyl CoA + Nicotinamide adenine dinucleotide phosphate  (cytosol)
   Genes: G_PA14_25660

22. R  Hydroxyacyl CoANADP oxidoreductase, EC 1.1.1.100
   3 oxo 6Z dodedecenyl CoA + H+ + Nicotinamide adenine dinucleotide phosphate - reduced ⇌ 3 hydroxy 6Z dodedecenyl CoA + Nicotinamide adenine dinucleotide phosphate  (cytosol)
   Genes: G_PA14_25660

23. 3R  3 Hydroxyacyl CoANADP oxidoreductase, EC 1.1.1.100
   3 Oxononanoyl CoA + H+ + Nicotinamide adenine dinucleotide phosphate - reduced ⇌ 3 Hydroxynonanoyl CoA + Nicotinamide adenine dinucleotide phosphate  (cytosol)
   Genes: G_PA14_25660

24. R  Hydroxyacyl CoANADP oxidoreductase, EC 1.1.1.100
   3 Oxo 6 acetylthiohexanoyl CoA + H+ + Nicotinamide adenine dinucleotide phosphate - reduced ⇌ 3 Hydroxy 6 acetylthiohexanoyl CoA + Nicotinamide adenine dinucleotide phosphate  (cytosol)
   Genes: G_PA14_25660

25. R  Hydroxyacyl CoANADP oxidoreductase, EC 1.1.1.100
   3 oxo 5Z tetradecenyl CoA + H+ + Nicotinamide adenine dinucleotide phosphate - reduced ⇌ 3 hydroxy 5Z tetradecenyl CoA + Nicotinamide adenine dinucleotide phosphate  (cytosol)
   Genes: G_PA14_25660

26. R  Hydroxyacyl CoANADP oxidoreductase, EC 1.1.1.100
   3 Oxophenylbutanoyl CoA + H+ + Nicotinamide adenine dinucleotide phosphate - reduced ⇌ 3 Hydroxyphenylbutanoyl CoA + Nicotinamide adenine dinucleotide phosphate  (cytosol)
   Genes: G_PA14_25660

27. R  Hydroxyacyl CoANADP oxidoreductase, EC 1.1.1.100
   3 Oxophenylpentanoyl CoA + H+ + Nicotinamide adenine dinucleotide phosphate - reduced ⇌ 3 Hydroxyphenylpentanoyl CoA + Nicotinamide adenine dinucleotide phosphate  (cytosol)
   Genes: G_PA14_25660

28. R  Hydroxyacyl CoANADP oxidoreductase, EC 1.1.1.100
   3 Oxophenyldecanoyl CoA + H+ + Nicotinamide adenine dinucleotide phosphate - reduced ⇌ 3 Hydroxyphenyldecanoyl CoA + Nicotinamide adenine dinucleotide phosphate  (cytosol)
   Genes: G_PA14_25660

Subsystem: PHAs Metabolism